149016.0 (lanl/friendlyNets): Carbon fixation in photosynthetic organisms
Organism: Streptococcus urinalis
4 reactions and 5 genes.
The model file names no subsystems; reactions are grouped by the subsystem or pathway that their identifiers have in BiGG, VMH, KEGG or MetaCyc, so a group may be only a fragment of its pathway.

- Sedoheptulose 1,7-bisphosphate <=> D-Erythrose4-phosphate + Glycerone-phosphate in the cytosol. Sedoheptulose 1,7-bisphosphate D-glyceraldehyde-3-phosphate-lyase (EC 4.1.2.-, 4.1.2.13), encoded by VEF32727.1 or VEF31253.1.
- D-fructose-6-phosphate + Glyceraldehyde3-phosphate <=> D-Xylulose5-phosphate + D-Erythrose4-phosphate in the cytosol. D-Fructose 6-phosphate:D-glyceraldehyde-3-phosphate glycolaldehyde transferase (EC 2.2.1.1), encoded by VEF31352.1.
- Phosphate + D-fructose-6-phosphate => H2O + Acetylphosphate + D-Erythrose4-phosphate in the cytosol. D-fructose-6-phosphate D-erythrose-4-phosphate-lyase (adding phosphate; acetyl-phosphate-forming) (EC 4.1.2.22), encoded by VEF31041.1 or VEF31042.1.
- 6-O-phosphonato-beta-D-fructofuranose + Phosphate => H2O + Acetylphosphate + D-Erythrose4-phosphate in the cytosol. D-fructose-6-phosphate D-erythrose-4-phosphate-lyase (adding phosphate, acetyl-phosphate-forming) (EC 4.1.2.22), no gene assigned.